EMBL GEMs Paenibacillus antibioticophila GD11: Citric Acid Cycle
Organism: Paenibacillus antibioticophila GD11
11 reactions and 11 genes.
The model file names no subsystems; reactions are grouped by the subsystem or pathway that their identifiers have in BiGG, VMH, KEGG or MetaCyc, so a group may be only a fragment of its pathway.

1. Oxoglutarate dehydrogenase (dihydrolipoamide S-succinyltransferase) (AKGDb), EC 2.3.1.61
   CoA + S Succinyldihydrolipoamide -> Succinyl-CoA + Dihydrolipoamide  (cytosol)

2. Succinyl-CoA synthetase (ADP-forming) (SUCOAS), EC 6.2.1.5
   ATP + CoA + Succinate <-> ADP + Phosphate + Succinyl-CoA  (cytosol)
   Genes: WP_044478338.1 and WP_044478339.1

3. Fumarase (FUM), EC 4.2.1.2
   Fumarate + H2O <-> L-Malate  (cytosol)
   Genes: WP_044477727.1

4. Malate dehydrogenase (MDH), EC 1.1.1.37
   L-Malate + NAD+ <-> H+ + NADH + Oxaloacetate  (cytosol)
   Genes: WP_044477722.1 or WP_044478701.1

5. Citrate synthase (CS), EC 2.3.3.3
   Acetyl-CoA + H2O + Oxaloacetate -> Citrate + CoA + H+  (cytosol)
   Genes: WP_044477720.1

6. Aconitase (ACONT), EC 4.2.1.3
   Citrate <-> Isocitrate  (cytosol)
   Genes: WP_044480162.1

7. Aconitase (half-reaction B, Isocitrate hydro-lyase) (ACONTb), EC 4.2.1.3
   Cis-Aconitate + H2O <-> Isocitrate  (cytosol)
   Genes: WP_044480162.1

8. Isocitrate dehydrogenase (NADP) (ICDHyr), EC 1.1.1.42
   Isocitrate + NADP+ <-> 2-Oxoglutarate + CO2 + NADPH  (cytosol)
   Genes: WP_044477721.1

9. Aconitase (half-reaction A, Citrate hydro-lyase) (ACONTa), EC 4.2.1.3
   Citrate <-> Cis-Aconitate + H2O  (cytosol)
   Genes: WP_044480162.1

10. Citrate lyase (CITL), EC 4.1.3.6
   Citrate -> Acetate + Oxaloacetate  (cytosol)

11. Succinate dehydrogenase (SUCD1), EC 1.3.5.1
   FADH2 + Fumarate -> FAD + Succinate  (cytosol)
   Genes: WP_044481877.1 and WP_044481878.1 and WP_044482154.1